Threonine and Lysine Metabolism in Hungatella hathewayi DSM 13479
Subsystem of EMBL GEMs Hungatella hathewayi DSM 13479, a genome-scale metabolic model of Hungatella hathewayi DSM 13479. It holds 13 reactions and 14 genes.
The model file names no subsystems; reactions are grouped by the subsystem or pathway that their identifiers have in BiGG, VMH, KEGG or MetaCyc, so a group may be only a fragment of its pathway.

- L-Aspartate + ATP <-> 4-Phospho-L-aspartate + ADP in the cytosol. Aspartate kinase (EC 2.7.2.4), encoded by NQ487_RS04385.
- L-Allo-threonine + Nicotinamide adenine dinucleotide phosphate <-> L-2-Amino-3-oxobutanoate + H+ + Nicotinamide adenine dinucleotide phosphate - reduced in the cytosol. L-allo-threonine dehydrogenase (EC 1.1.1.381), encoded by NQ487_RS17780.
- L-Homoserine + Nicotinamide adenine dinucleotide phosphate <-> L-Aspartate 4-semialdehyde + H+ + Nicotinamide adenine dinucleotide phosphate - reduced in the cytosol. Homoserine dehydrogenase (NADPH) (EC 1.1.1.3), encoded by NQ487_RS04380.
- L-Aspartate 4-semialdehyde + Pyruvate -> 2,3-Dihydrodipicolinate + H+ + 2 H2O in the cytosol. Dihydrodipicolinate synthase, encoded by NQ487_RS23180 or dapA or dapA or NQ487_RS30335 or dapA.
- 2,3-Dihydrodipicolinate + H+ + Nicotinamide adenine dinucleotide phosphate - reduced -> Nicotinamide adenine dinucleotide phosphate + 2,3,4,5-Tetrahydrodipicolinate in the cytosol. Dihydrodipicolinate reductase (NADPH) (EC 1.3.1.26), no gene assigned.
- H2O + Succinyl-CoA + 2,3,4,5-Tetrahydrodipicolinate -> Coenzyme A + N-Succinyl-2-L-amino-6-oxoheptanedioate in the cytosol. Tetrahydrodipicolinate succinylase (EC 2.3.1.117), encoded by NQ487_RS03385.
- 2-Oxoglutarate + N-Succinyl-LL-2,6-diaminoheptanedioate <-> L-Glutamate + N-Succinyl-2-L-amino-6-oxoheptanedioate in the cytosol. Succinyldiaminopimelate transaminase (EC 2.6.1.17), encoded by NQ487_RS24950.
- ATP + L-Homoserine -> ADP + H+ + O-Phospho-L-homoserine in the cytosol. Homoserine kinase (EC 2.7.1.39), no gene assigned.
- H2O + O-Phospho-L-homoserine -> Phosphate + L-Threonine in the cytosol. Threonine synthase (EC 4.2.3.1), encoded by thrC.
- H2O + N-Succinyl-LL-2,6-diaminoheptanedioate -> LL-2,6-Diaminoheptanedioate + Succinate in the cytosol. Succinyl-diaminopimelate desuccinylase (EC 3.5.1.18), encoded by WP_006770807.1 or WP_006777324.1.
- LL-2,6-Diaminoheptanedioate <-> Meso-2,6-Diaminoheptanedioate in the cytosol. Diaminopimelate epimerase (EC 5.1.1.7), encoded by dapF or dapF.
- Meso-2,6-Diaminoheptanedioate + H+ -> CO2 + L-Lysine in the cytosol. Diaminopimelate decarboxylase (EC 4.1.1.20), encoded by NQ487_RS04840.
- H+ + L-Lysine -> 1,5-Diaminopentane + CO2 in the cytosol. Lysine decarboxylase (EC 4.1.1.18), encoded by NQ487_RS00180.

Genes: NQ487_RS04385, NQ487_RS17780, NQ487_RS04840, dapF, NQ487_RS23180, dapA, NQ487_RS30335, NQ487_RS04380, NQ487_RS00180, WP_006770807.1, WP_006777324.1, NQ487_RS24950, NQ487_RS03385, thrC